One subsystem of The Consensus Genome-Scale Metabolic Model of Yeast (hongzhonglu/digital_cell_course), a genome-scale metabolic model of Saccharomyces cerevisiae S288C: 9 reactions and 15 genes.

reaction | equation | compartment | EC | gene rule | PMID
g-glutamyltransferase | glutathione + L-alanine => L-cysteinylglycine + L-gamma-glutamyl-L-alanine | cytoplasm | 2.3.2.2, 3.4.19.13 | ECM38 [YLR299W] | -
L-cysteinylglycine dipeptidase | H2O + L-cysteinylglycine <=> L-cysteine + L-glycine | cytoplasm | 3.4.13.- | DUG1 [YFR044C] | -
gamma-glutamylcysteine synthetase | ATP + L-cysteine + L-glutamate => ADP + H+ + L-gamma-glutamyl-L-cysteine + phosphate | cytoplasm | 6.3.2.2 | GSH1 [YJL101C] | -
Cys-Gly metallodipeptidase DUG1 (EC 3.4.13.-) (Deficient in utilization of glutathione protein 1) (GSH degradosomal complex subunit DUG1) | H2O + R-S-Cysteinylglycine <=> L-glycine + S-Substituted L-cysteine | cytoplasm | 3.4.13.- | DUG1 [YFR044C] | -
glutathione peridoxase | 2 glutathione + hydrogen peroxide => glutathione disulfide + 2 H2O | cytoplasm | 1.11.1.15, 1.11.1.9 | URE2 [YNL229C] or GPX2 [YBR244W] or GRX1 [YCL035C] or GRX2 [YDR513W] or HYR1 [YIR037W] or GPX1 [YKL026C] | -
glutathione peroxidase, mitochondria | 2 glutathione + hydrogen peroxide => glutathione disulfide + 2 H2O | mitochondrion | - | GRX5 [YPL059W] | 12138088
hydrogen peroxide reductase (thioredoxin) | H+ + hydrogen peroxide + TRX1 => 2 H2O + TRX1 disulphide | peroxisome | 1.11.1.15 | (TRX2 [YGR209C] and AHP1 [YLR109W]) or (TRX1 [YLR043C] and AHP1 [YLR109W]) | 14640681
thioredoxin reductase (NADPH) | NADPH + TRX1 disulphide => NADP(+) + TRX1 | cytoplasm | 1.8.1.9 | (TRR1 [YDR353W] and TRX2 [YGR209C]) or (TRR1 [YDR353W] and TRX1 [YLR043C]) or TRR1 [YDR353W] | -
Glutathione S-transferase 1 (EC 2.5.1.18) (GST-I) | RX + glutathione <=> HX + R-S-glutathione | endoplasmic reticulum | 2.5.1.18 | GTT1 [YIR038C] | -

Subsystem: Glutathione metabolism